One subsystem of Model Exported from COBRA Toolbox (emilpaulitz/PCM), a genome-scale metabolic model of an organism or community that the file does not name: 3 reactions.

1. succinate-semialdehyde:NAD+ oxidoreductase, EC 1.2.1.16, 1.2.1.24
   H2O, water + NAD+ + Succinate semialdehyde => NADH + H+, proton + Succinate  (chloroplast)
   Note: Evidence and GPR from Uniprot or BRENDA

2. 4-aminobutanoate:2-oxoglutarate aminotransferase, EC 2.6.1.19
   alpha-Ketoglutarate, 2-Oxoglutarate + H+, proton + 4-Aminobutanoate <=> Glutamate + Succinate semialdehyde  (chloroplast)
   Note: Evidence and GPR from Uniprot or BRENDA

3. L-glutamate 1-carboxy-lyase (4-aminobutanoate-forming), EC 4.1.1.15
   Glutamate + H+, proton => CO2, carbon dioxide + 4-Aminobutanoate  (chloroplast)
   Note: Evidence and GPR from Uniprot or BRENDA

Subsystem: MetaCyc:L-glutamate degradation IV